Cardiolipin Biosynthesis CL(12:0/16:0/16:0/22:1(9Z)) (SMP0006365, PW007163)

Organism: Saccharomyces cerevisiae
Category: Metabolite Pathway / Metabolic

Description:
The biosynthesis of cardiolipin (CL) begins in the endoplasmic reticulum. Glycerone phosphate interacts with an NADPH resulting in the release of NADP and glycerol 3-phosphate. Glycerol 3-phosphate reacts with glycerol-3-phosphate O-acyltransferase resulting in the release of 1-acyl-sn-glycerol 3-phosphate (lysophosphatidic acid or LysoPA). The resulting compound reacts with an acyl-CoA via lysophosphatidate acyltransferase, resulting in the release of a phosphatidic acid (PA or 1,2-diacyl-sn-glycerol 3-phosphate). Phosphatidic acid is transported to the mitochondrial outer membrane. Once in, it gets transported into the mitochondrial inner membrane. The phosphatidic acid reacts with cytidine triphosphate through a phosphatidate cytidyltransferase resulting in the release of a CDP-diacylglycerol (CDP-DG). The resulting compound reacts with a glycerol 3-phosphate through a CDP-diacylglycerol-glycerol-3-phosphate 3-phosphatidyltransferase resulting in the release of cytidine monophosphate and phosphatidylglycerophosphate (PGP). PGP reacts with phosphatidylglycerophosphatase GEP4 resulting in the release of phosphatidylglycerol (PG). PG reacts with a CDP-DG through a cardiolipin synthase resulting in the release of CL and cytidine monophosphate. Cardiolipin remodelling begins with the removal of an acyl chain to form 1-monolysocardiolipin (1-MLCL) via the lipase Cld1p. This is followed by the enzyme Taz1p transferring an acyl chain from a phospholipid (e.g. phosphatidylcholine) to reform cardiolipin.

Proteins:
Glycerol-3-phosphate O-acyltransferase 2 (GPT2, P36148); Glycerol-3-phosphate O-acyltransferase 1 (SCT1, P32784); acyl-CoA:lyso-phospholipid acyltransferase (ALE1, Q08548); Probable 1-acyl-sn-glycerol-3-phosphate acyltransferase (SLC1, P33333); Lipase 4 (TGL4, P36165); Lysophosphatidic acid:oleoyl-CoA acyltransferase 1 (LOA1, Q06508); Lipase 5 (TGL5, Q12043); CDP-diacylglycerol--glycerol-3-phosphate 3-phosphatidyltransferase (PGS1, P25578); Phosphatidate cytidylyltransferase, mitochondrial (TAM41, P53230); Phosphatidylglycerophosphatase GEP4, mitochondrial (GEP4, P38812); Protein UPS1, mitochondrial (UPS1, Q05776); Mitochondrial distribution and morphology protein 34 (MDM34, P53083); Phosphatidate cytidylyltransferase (CDS1, P38221); Mitochondrial distribution and morphology protein 35 (MDM35, O60200); Maintenance of mitochondrial morphology protein 1 (MMM1, P41800); Mitochondrial distribution and morphology protein 10 (MDM10, P18409); Mitochondrial distribution and morphology protein 12 (MDM12, Q92328); Cardiolipin synthase (CMP-forming) (CRD1, Q07560); lipase Cldp1 (CENPK1137D_3078, N1P9W4); transacylase Taz1p (CENPK1137D_1833, N1NWI7)

Metabolites:
(2E)-Hexadecenoyl-CoA; 1-MLCL(0:0/12:0/16:0/16:0); 1-palmitoylglycerol 3-phosphate; 2-MLCL(12:0/16:0/16:0/0:0); CDP-DG(12:0/16:0); CDP-DG(16:0/22:1(9Z)); CL(12:0/16:0/16:0/22:1(9Z)); Coenzyme A; Cytidine monophosphate; Cytidine triphosphate; Glycerol 3-phosphate; Glycerone phosphate; Hydrogen Ion; NADP; NADPH; PA(12:0/16:0); PG(16:0/16:0); PGP(16:0/16:0); Palmityl-CoA; Phosphate; Pyrophosphate; Water

Reactions:
1. Hydrogen Ion + Glycerone phosphate + NADPH => NADP + Glycerol 3-phosphate
2. (2E)-Hexadecenoyl-CoA + Glycerol 3-phosphate => Coenzyme A + 1-palmitoylglycerol 3-phosphate; enzyme: Glycerol-3-phosphate O-acyltransferase (GPT2, SCT1)
3. Palmityl-CoA + 1-palmitoylglycerol 3-phosphate => Coenzyme A + PA(12:0/16:0); enzyme: oleoyl-CoA: lysophosphatidate acyltransferase (LOA1, ALE1, TGL4, SLC1, TGL5)
4. Transport: PA(12:0/16:0) [Mitochondrial Outer Membrane] => PA(12:0/16:0) [Inner Membrane]; transporter: Ups1/Mdm35p heterodimer (UPS1, MDM35)
5. Transport: PA(12:0/16:0) [Endoplasmic Reticulum] => PA(12:0/16:0) [Mitochondrial Outer Membrane]; transporter: ERMES COMPLEX (MMM1, MDM12, MDM10, MDM34)
6. PA(12:0/16:0) + Cytidine triphosphate + Hydrogen Ion => CDP-DG(12:0/16:0) + Pyrophosphate; enzyme: Phosphatidate cytidylyltransferase (CDS1, TAM41); EC 2.7.7.41
7. CDP-DG(12:0/16:0) + Glycerol 3-phosphate => Cytidine monophosphate + PGP(16:0/16:0) + Hydrogen Ion; enzyme: CDP-diacylglycerol--glycerol-3-phosphate 3-phosphatidyltransferase (PGS1); EC 2.7.8.5
8. Water + PGP(16:0/16:0) => PG(16:0/16:0) + Phosphate; enzyme: Phosphatidylglycerophosphatase GEP4, mitochondrial (GEP4); EC 3.1.3.27
9. CDP-DG(16:0/22:1(9Z)) + PG(16:0/16:0) => Cytidine monophosphate + CL(12:0/16:0/16:0/22:1(9Z)) + Hydrogen Ion; enzyme: Cardiolipin synthase (CMP-forming) (CRD1); EC 2.7.8.41
10. CL(12:0/16:0/16:0/22:1(9Z)) => CL(12:0/16:0/16:0/22:1(9Z)) (the change is not specified)
11. CL(12:0/16:0/16:0/22:1(9Z)) => 1-MLCL(0:0/12:0/16:0/16:0); enzyme: lipase Cldp1 (CENPK1137D_3078)
12. 1-MLCL(0:0/12:0/16:0/16:0) => 2-MLCL(12:0/16:0/16:0/0:0)
13. 2-MLCL(12:0/16:0/16:0/0:0) => 2-MLCL(12:0/16:0/16:0/0:0) (the change is not specified)
14. 2-MLCL(12:0/16:0/16:0/0:0) => CL(12:0/16:0/16:0/22:1(9Z)); enzyme: transacylase Taz1p (CENPK1137D_1833)

References:
PMID 8196651, PMID 7961476, PMID 15210723, PMID 7476212, PMID 8789261, PMID 9169874, PMID 11544256, PMID 8196765, PMID 24374639, PMID 7608137, PMID 1332308, PMID 8972579, PMID 8203164